Cardiolipin Biosynthesis CL(16:0/18:1(11Z)/16:0/22:5(4Z,7Z,10Z,13Z,16Z)) (SMP0077349, PW078365)

Organism: Bos taurus
Category: Metabolic

Description:
Cardiolipin (CL) is an important component of the inner mitochondrial membrane where it constitutes about 20% of the total lipid composition. It is essential for the optimal function of numerous enzymes that are involved in mitochondrial energy metabolism. (Wikipedia) Cardiolipin biosynthesis occurs mainly in the mitochondria, but there also exists an alternative synthesis route for CDP-diacylglycerol that takes place in the endoplasmic reticulum. This second route may supplement this pathway. All membrane-localized enzymes are coloured dark green in the image. First, dihydroxyacetone phosphate (or glycerone phosphate) from glycolysis is used by the cytosolic enzyme glycerol-3-phosphate dehydrogenase [NAD(+)] to synthesize sn-glycerol 3-phosphate. Second, the mitochondrial outer membrane enzyme glycerol-3-phosphate acyltransferase esterifies an acyl-group to the sn-1 position of sn-glycerol 3-phosphate to form 1-acyl-sn-glycerol 3-phosphate (lysophosphatidic acid or LPA). Third, the enzyme 1-acyl-sn-glycerol-3-phosphate acyltransferase converts LPA into phosphatidic acid (PA or 1,2-diacyl-sn-glycerol 3-phosphate) by esterifying an acyl-group to the sn-2 position of the glycerol backbone. PA is then transferred to the inner mitochondrial membrane to continue cardiolipin synthesis. Fourth, magnesium-dependent phosphatidate cytidylyltransferase catalyzes the conversion of PA into CDP-diacylglycerol. Fifth, CDP-diacylglycerol--glycerol-3-phosphate 3-phosphatidyltransferase synthesizes phosphatidylglycerophosphate (PGP). Sixth, phosphatidylglycerophosphatase and protein-tyrosine phosphatase dephosphorylates PGP to form phosphatidylglycerol (PG). Last, cardiolipin synthase catalyzes the synthesis of cardiolipin by transferring a phosphatidyl group from a second CDP-diacylglycerol to PG. It requires a divalent metal cation cofactor.

Reactions and transport:
1. NADH + Dihydroxyacetone phosphate + Hydrogen Ion => NAD + Glycerol 3-phosphate; enzyme: Glycerol-3-phosphate dehydrogenase [NAD(+)], cytoplasmic (GPD1)
2. Palmityl-CoA + Glycerol 3-phosphate => Coenzyme A + LPA(16:0/0:0); enzyme: Dihydroxyacetone phosphate acyltransferase (GNPAT)
3. LPA(16:0/0:0) + cis-Vaccenoyl-CoA => Coenzyme A + PA(16:0/18:1(11Z)); enzyme: 1-acyl-sn-glycerol-3-phosphate acyltransferase delta (AGPAT4)
4. Transport: PA(16:0/18:1(11Z)) [Mitochondrial Outer Membrane] => PA(16:0/18:1(11Z)) [Mitochondrial Inner Membrane]
5. Cytidine triphosphate + PA(16:0/18:1(11Z)) => CDP-DG(16:0/18:1(11Z)) + Pyrophosphate; enzyme: Phosphatidate cytidylyltransferase 2 (CDS2); EC 2.7.7.41
6. CDP-DG(16:0/18:1(11Z)) + Glycerol 3-phosphate => Cytidine monophosphate + PGP(16:0/18:1(11Z)); enzyme: CDP-diacylglycerol--glycerol-3-phosphate 3-phosphatidyltransferase, mitochondrial (PGS1); EC 2.7.8.5
7. Water + PGP(16:0/18:1(11Z)) => PG(16:0/18:1(11Z)) + Phosphate; enzyme: Protein tyrosine phosphatase, mitochondrial 1 (PTPMT1)
8. CDP-DG(16:0/22:5(4Z,7Z,10Z,13Z,16Z)) + PG(16:0/18:1(11Z)) => Cytidine monophosphate + CL(16:0/18:1(11Z)/16:0/22:5(4Z,7Z,10Z,13Z,16Z)); enzyme: CRLS1 protein (CRLS1)

Linked pathways:
Glycolysis via Dihydroxyacetone phosphate

Proteins:
Glycerol-3-phosphate dehydrogenase [NAD(+)], cytoplasmic (GPD1, Q5EA88); Phosphatidate cytidylyltransferase 2 (CDS2, A0JNC1); Dihydroxyacetone phosphate acyltransferase (GNPAT, A4IF87); CDP-diacylglycerol--glycerol-3-phosphate 3-phosphatidyltransferase, mitochondrial (PGS1, Q2KJ28); CRLS1 protein (CRLS1, A5PJS7); Protein tyrosine phosphatase, mitochondrial 1 (PTPMT1, Q2NKZ7); 1-acyl-sn-glycerol-3-phosphate acyltransferase delta (AGPAT4, Q5E9R2)

Metabolites:
CDP-DG(16:0/18:1(11Z)); CDP-DG(16:0/22:5(4Z,7Z,10Z,13Z,16Z)); CL(16:0/18:1(11Z)/16:0/22:5(4Z,7Z,10Z,13Z,16Z)); Coenzyme A; Cytidine monophosphate; Cytidine triphosphate; Dihydroxyacetone phosphate; Glycerol 3-phosphate; Hydrogen Ion; LPA(16:0/0:0); NAD; NADH; PA(16:0/18:1(11Z)); PG(16:0/18:1(11Z)); PGP(16:0/18:1(11Z)); Palmityl-CoA; Phosphate; Pyrophosphate; Water; cis-Vaccenoyl-CoA